One subsystem of KBase model GCF_000007765.1, a genome-scale metabolic model of Coxiella burnetii RSA 493: 18 reactions and 9 genes.
The model file names no subsystems; reactions are grouped by the subsystem or pathway that their identifiers have in BiGG, VMH, KEGG or MetaCyc, so a group may be only a fragment of its pathway.

1. phosphoenolpyruvate:D-arabinose-5-phosphate C-(1-carboxyvinyl)transferase (phosphate-hydrolysing, 2-carboxy-2-oxoethyl-forming), EC 2.5.1.55, 4.1.2.16
   H2O + Phosphoenolpyruvate + D-Arabinose5-phosphate → Phosphate + 3-Deoxy-D-manno-octulosonate8-phosphate  (cytosol)
   Genes: kdsA

2. 3-Deoxy-D-manno-octulosonate-8-phosphate 8-phosphohydrolase, EC 3.1.3.45
   H2O + 3-Deoxy-D-manno-octulosonate8-phosphate → Phosphate + KDO  (cytosol)
   Genes: CBU_0749

3. CTP:3-deoxy-D-manno-octulosonate cytidylyltransferase, EC 2.7.7.38
   CTP + KDO → PPi + H+ + CMP-KDO  (cytosol)
   Genes: kdsB

4. CMP-3-deoxy-D-manno-oct-2-ulosonate:lipid IVA 3-deoxy-D-manno-oct-2-ulosonate transferase, EC 2.4.99.12
   CMP-KDO + Lipid IV(A) → CMP + H+ + KDO-lipid IV(A)  (cytosol)

5. CMP-3-deoxy-D-manno-oct-2-ulosonate:(KDO)-lipid IVA 3-deoxy-D-manno-oct-2-ulosonate transferase, EC 2.4.99.13
   CMP-KDO + KDO-lipid IV(A) → CMP + H+ + kdo2-lipid iva  (cytosol)

6. Endotoxin Synthesis (lauroyl transferase), EC 2.3.1.-, 2.3.1.241
   kdo2-lipid iva + Dodecanoyl-ACP → Lauroyl-KDO2-lipid IV(A) + ACP  (cytosol)

7. Endotoxin Synthesis (myristoyl transferase), EC 2.3.1.-
   Lauroyl-KDO2-lipid IV(A) + Myristoyl-ACP → kdo2-lipid a + ACP  (cytosol)

8. (R)-3-Hydroxytetradecanoly-[acyl-carrier-protein]:UDP-N-acetyl-glucosamine 3-O-(3-hydroxytetradecanoyl)transferase, EC 2.3.1.129
   UDP-N-acetylglucosamine + H+ + HMA → UDP-3-O-(beta-hydroxymyristoyl)-N-acetylglucosamine + ACP  (cytosol)
   Genes: lpxA

9. UDP-3-O-[(3R)-3-hydroxymyristoyl]-N-acetylglucosamine amidohydrolase, EC 3.5.1.108
   H2O + UDP-3-O-(beta-hydroxymyristoyl)-N-acetylglucosamine ⇌ Acetate + UDP-3-O-(beta-hydroxymyristoyl)-D-glucosamine  (cytosol)
   Genes: lpxC

10. (3R)-3-hydroxymyristoyl-[acyl-carrier protein]:UDP-3-O-[(3R)-3-hydroxymyristoyl]-alpha-D-glucosamine N-acetyltransferase, EC 2.3.1.191
   UDP-3-O-(beta-hydroxymyristoyl)-D-glucosamine + HMA → UDP-2,3-bis(3-hydroxytetradecanoyl)glucosamine + ACP  (cytosol)
   Genes: lpxD

11. UDP-2,3-bis(3-hydroxytetradecanoyl)glucosamine:2,3-bis-(3-hydroxytetradecanoyl)-alpha-D-glucosaminyl-1-phosphate 2,3-bis(3-hydroxytetradecanoyl)-glucosaminyltransferase, EC 2.4.1.182
   UDP-2,3-bis(3-hydroxytetradecanoyl)glucosamine + Lipid X ⇌ UDP + Lipid A disaccharide  (cytosol)
   Genes: lpxB

12. ATP:2,3,2',3'-tetrakis(3-hydroxytetradecanoyl)-D-glucosaminyl-beta-D-1,6-glucosaminyl-alpha-phosphate 4-O'-phosphotransferase, EC 2.7.1.130
   ATP + Lipid A disaccharide ⇌ ADP + H+ + Lipid IV(A)  (cytosol)
   Genes: lpxK

13. UDP-2,3-bis[(3R)-3-hydroxymyristoyl]-alpha-D-glucosamine 2,3-bis[(3R)-3-hydroxymyristoyl]-beta-D-glucosaminyl 1-phosphate phosphohydrolase, EC 3.6.1.54
   H2O + UDP-2,3-bis(3-hydroxytetradecanoyl)glucosamine → 2 H+ + UMP + Lipid X  (cytosol)
   Genes: lpxH

14. D-glycero-beta-D-manno-heptose-7-phosphate aldose-ketose-isomerase, EC 5.3.1.28
   Sedoheptulose7-phosphate → D-Glycero-D-manno-heptose7-phosphate  (cytosol)

15. ATP:D-glycero-beta-D-manno-heptose 7-phosphate 1-phosphotransferase, EC 2.7.1.167
   ATP + D-Glycero-D-manno-heptose7-phosphate → ADP + H+ + D-Glycero-D-manno-heptose1-7-bisphosphate  (cytosol)

16. D-glycero-beta-D-manno-heptose 1,7-bisphosphate 7-phosphohydrolase, EC 3.1.3.82
   H2O + D-Glycero-D-manno-heptose1-7-bisphosphate → Phosphate + D-Glycero-D-manno-heptose1-phosphate  (cytosol)

17. ATP:D-glycero-beta-D-manno-heptose 1-phosphate adenylyltransferase, EC 2.7.7.70
   ATP + D-Glycero-D-manno-heptose1-phosphate → PPi + ADP-D-glycero-D-manno-heptose  (cytosol)

18. ADP-D-glycero-D-manno-heptose 6-epimerase, EC 5.1.3.20
   ADP-D-glycero-D-manno-heptose → ADP-L-glycero-D-manno-heptose  (cytosol)

Subsystem: Lipopolysaccharide biosynthesis